pentose phosphate pathway (non-oxidative branch) in an organism or community that the file does not name
Subsystem of Mergem of  translated to metanetx (mergem v1.1.0) (natJimenez/eukaryo_methods), a genome-scale metabolic model of an organism or community that the file does not name. It holds 5 reactions and 8 genes.

reaction | equation | compartment | EC | gene rule | PMID
MNXR152016: transketolase | D-glyceraldehyde 3-phosphate + D-sedoheptulose 7-phosphate <-> D-ribose 5-phosphate + D-xylulose 5-phosphate | cytosol | - | gp_EGV__NINE____TWO____ZERO____SEVEN____SIX______FOUR____SIX______ONE__ or gp_EGW__ZERO____ZERO____SEVEN____ZERO____SIX______FOUR____SIX______ONE__ or gp_EGV__NINE____THREE____SEVEN____NINE____FIVE______FOUR____SIX______ONE__ | -
MNXR106812: transketolase | D-erythrose 4-phosphate + D-xylulose 5-phosphate <-> β-D-fructofuranose 6-phosphate + D-glyceraldehyde 3-phosphate | cytosol | - | gp_EGV__NINE____TWO____ZERO____SEVEN____SIX______FOUR____SIX______ONE__ or gp_EGW__ZERO____ZERO____SEVEN____ZERO____SIX______FOUR____SIX______ONE__ or gp_EGV__NINE____THREE____SEVEN____NINE____FIVE______FOUR____SIX______ONE__ | -
MNXR112107: transaldolase | D-sedoheptulose 7-phosphate + D-glyceraldehyde 3-phosphate <-> β-D-fructofuranose 6-phosphate + D-erythrose 4-phosphate | cytosol | - | gp_EGW__ZERO____FIVE____FIVE____FOUR____THREE______FOUR____SIX______ONE__ or gp_EGW__ONE____TWO____EIGHT____EIGHT____TWO______FOUR____SIX______ONE__ | -
MNXR104083: ribulose-phosphate 3-epimerase | D-ribulose 5-phosphate <-> D-xylulose 5-phosphate | cytosol | - | gp_EGV__NINE____ONE____NINE____FOUR____FOUR______FOUR____SIX______ONE__ | -
MNXR146354: ribose-5-phosphate isomerase A | D-ribose 5-phosphate <-> D-ribulose 5-phosphate | cytosol | - | gp_EGW__ZERO____THREE____SIX____FIVE____SEVEN______FOUR____SIX______ONE__ or gp_EGW__ONE____TWO____ZERO____ZERO____ONE______FOUR____SIX______ONE__ | -